Arachidonic acid metabolism in Hirschia baltica (strain ATCC 49814 / DSM 5838 / IFAM 1418)
Subsystem of Path2Models BMID000000140420, a genome-scale metabolic model of Hirschia baltica (strain ATCC 49814 / DSM 5838 / IFAM 1418). It holds 2 reactions and 3 genes.
The model assigns no subsystems; reactions are grouped by the KEGG pathway of their KEGG reaction, so a group may be only a fragment of its pathway. Arrows are two-way because the pipeline did not curate directions.

reaction | equation | compartment | EC | gene rule | PMID
MNXR59551_i: (5-Glutamyl)-peptide:amino-acid 5-glutamyltransferase | H(+) + an L-amino acid + leukotriene C4 ⇌ 5-L-glutamyl amino acid + leukotriene D4 | intracellular | 2.3.2.2 | Hbal_0887 or MetaCyc_GHMV_899_MONOMER | -
MNXR3343_i: R05055 | H2O + leukotriene D4 ⇌ leukotriene E4(1-) + glycine | intracellular | 2.3.2.-, 2.3.2.2, 3.4.13.19, 3.4.14.6 | MetaCyc_GHMV_1331_MONOMER | -

Genes: Hbal_0887, MetaCyc_GHMV_899_MONOMER, MetaCyc_GHMV_1331_MONOMER